Methane metabolism in Cutibacterium acnes HL002PA3
Subsystem of AGORA2 Cutibacterium acnes HL002PA3, a genome-scale metabolic model of Cutibacterium acnes HL002PA3, version 2.01. It holds 3 reactions and 2 genes.

1. alpha,beta-Dihydroxyethyl-TPP:formaldehyde glycolaldehydetransferase (FALDGAT)
   alpha,beta-Dihydroxyethyl-ThDP + formaldehyde <=> glycerone + H+ + Thiamine diphosphate  (cytosol)
   Genes: WP_002518991.1

2. D-Xylulose-5-phosphate:formaldehyde glycolaldehydetransferase (X5PGAT)
   formaldehyde + D-xylulose 5-phosphate(2-) <=> glycerone + Glyceraldehyde 3-phosphate  (cytosol)
   Genes: WP_002518991.1

3. 5,10-Methylenetetrahydromethanopterin: NADP+ Oxidoreductase (MTHMOR)
   5,10-Methylenetetrahydromethanopterin + NADP+ <=> 5,10-Methenyl-5,6,7,8-tetrahydromethanopterin + NADPH  (cytosol)
   Genes: WP_002515153.1

Genes: WP_002518991.1, WP_002515153.1